Generated from BioCyc Pathway/Genome Database (djinnome/ecol316435-wgscyc): Glycolysis / Gluconeogenesis
Organism: an organism or community that the file does not name
6 reactions.
The model file names no subsystems; reactions are grouped by the subsystem or pathway that their identifiers have in BiGG, VMH, KEGG or MetaCyc, so a group may be only a fragment of its pathway.

1. alpha-D-Glucose 6-phosphate ketol-isomerase (GLUCOSE-6-PHOSPHATE-1-EPIMERASE-RXN)
   alpha-D-glucose 6-phosphate: C6H11O9P ⇌ beta-D-glucose 6-phosphate: C6H11O9P  (CCO-CYTOSOL)

2. Arbutin 6-phosphate glucohydrolase (RXN0-5295)
   arbutin-6-phosphate: C12H15O10P + H2O: H2O ⇌ beta-D-glucose 6-phosphate: C6H11O9P + benzene-1,4-diol: C6H6O2  (CCO-CYTOSOL)

3. Salicin 6-phosphate glucohydrolase (RXN0-5297)
   salicin-6-phosphate: C13H17O10P + H2O: H2O ⇌ beta-D-glucose 6-phosphate: C6H11O9P + salicyl alcohol: C7H8O2  (CCO-CYTOSOL)

4. acetyl-CoA:enzyme N6-(dihydrolipoyl)lysine S-acetyltransferase (DIHYDLIPACETRANS-RXN)
   acetyl-CoA: C23H34N7O17P3S + dihydrolipoamide: C8H17NOS2 ⇌ coenzyme A: C21H32N7O16P3S + S-acetyldihydrolipoamide: C10H19NO2S2  (CCO-CYTOSOL)

5. pyruvate:thiamin diphosphate acetaldehydetransferase (RXN-12583)
   H+: H + pyruvate: C3H3O3 + thiamin diphosphate: C12H16N4O7P2S ⇌ 2-(alpha-hydroxyethyl)thiamine diphosphate: C14H20N4O8P2S + CO2: CO2  (CCO-CYTOSOL)

6. RXN-6182
   alpha-D-glucose 6-phosphate: C6H11O9P ⇌ D-fructose 6-phosphate: C6H11O9P  (CCO-CYTOSOL)